AGORA2 Escherichia coli 2872000: Pyrimidine synthesis
Organism: Escherichia coli 2872000
23 reactions and 22 genes.

1. Carbamoyl-Phosphate Synthase (Glutamine-Hydrolysing), EC 6.3.5.5
   2 ATP + L-glutamine + H2O + Bicarbonate => 2 ADP + Carbamoyl phosphate + L-glutamate + 2 H+ + phosphate  (cytosol)
   Genes: 1116033.3.18_4.peg or 1116033.3.19_1.peg
   Rhea 18636; KEGG R00575; MetaNetX MNXR96485

2. aspartate carbamoyltransferase, EC 2.1.3.2
   L-aspartate + Carbamoyl phosphate => N-Carbamoyl-L-aspartate + H+ + phosphate  (cytosol)
   Genes: 1116033.3.4846_5.peg
   Rhea 20016; KEGG R01397; MetaNetX MNXR96080

3. Dihydroorotase, EC 3.5.2.3
   (S)-dihydroorotate + H2O <=> N-Carbamoyl-L-aspartate + H+  (cytosol)
   Genes: 1116033.3.1249_6.peg
   Rhea 24299; KEGG R01993; MetaNetX MNXR97428

4. CTP Synthase (Glutamine), EC 6.3.4.2
   ATP + L-glutamine + H2O + UTP => ADP + CTP + L-glutamate + 2 H+ + phosphate  (cytosol)
   Genes: 1116033.3.3203_19.peg
   Rhea 26429; KEGG R00573; MetaNetX MNXR96945

5. dihydoorotic acid dehydrogenase (quinone8), EC 1.3.5.2
   (S)-dihydroorotate + Ubiquinone-8 => Orotate + Ubiquinol-8  (cytosol)
   Genes: 1116033.3.1121_7.peg
   MetaNetX MNXR68704

6. Orotidine-5-phosphate pyrophosphate phosphoribosyltransferase, EC 2.4.2.10
   Orotate + 5-Phospho-alpha-D-ribose 1-diphosphate => Orotidine 5-phosphate + Diphosphate  (cytosol)
   Genes: 1116033.3.4226_13.peg
   MetaNetX MNXR69599

7. Orotidine-5-Phosphate Decarboxylase, EC 4.1.1.23
   H+ + Orotidine 5-phosphate => CO2 + UMP  (cytosol)
   Genes: 1116033.3.1538_14.peg
   Rhea 11599; KEGG R00965; MetaNetX MNXR102190

8. dihydroorotic acid (menaquinone-8), EC 1.3.5.2
   (S)-dihydroorotate + Menaquinone 8 => Menaquinol 8 + Orotate  (cytosol)
   Genes: 1116033.3.1121_7.peg
   MetaNetX MNXR26702

9. Uridine Kinase (ATP:Uridine), EC 2.7.1.213, 2.7.1.48
   ATP + Uridine => ADP + H+ + UMP  (cytosol)
   Genes: EC2872000_RS12010 or WP_001295424.1 or (EC2872000_RS16370 or WP_001655769.1)
   KEGG R00964; MetaNetX MNXR105162

10. cytidine kinase (dCTP:Cytidine), EC 2.7.1.48
   Cytidine + dCTP => CMP + dCDP + H+  (cytosol)
   Genes: EC2872000_RS12010 or (WP_001655769.1 or EC2872000_RS16370)
   MetaNetX MNXR73903

11. cytidine kinase (dUTP:Cytidine), EC 2.7.1.48
   Cytidine + dUTP => CMP + dUDP + H+  (cytosol)
   Genes: EC2872000_RS12010 or (WP_001655769.1 or EC2872000_RS16370)
   MetaNetX MNXR73904

12. cytidine kinase (dATP:Cytidine), EC 2.7.1.48
   Cytidine + dATP => CMP + dADP + H+  (cytosol)
   Genes: EC2872000_RS12010 or (EC2872000_RS16370 or WP_001655769.1)
   MetaNetX MNXR59265

13. cytidine kinase (dGTP:Cytidine), EC 2.7.1.48
   Cytidine + dGTP => CMP + dGDP + H+  (cytosol)
   Genes: EC2872000_RS12010 or (EC2872000_RS16370 or WP_001655769.1)
   MetaNetX MNXR73843

14. cytidine kinase (dTTP:Cytidine), EC 2.7.1.48
   Cytidine + dTTP => CMP + dTDP + H+  (cytosol)
   Genes: EC2872000_RS12010 or (WP_001655769.1 or EC2872000_RS16370)
   MetaNetX MNXR73844

15. uridine kinase (GTP:Uridine), EC 2.7.1.48
   GTP + Uridine => GDP + H+ + UMP  (cytosol)
   Genes: EC2872000_RS12010 or WP_001295424.1 or (WP_001655769.1 or EC2872000_RS16370)
   KEGG R00968; MetaNetX MNXR105163

16. uridine kinase (ITP:Uridine), EC 2.7.1.48
   ITP(3-) + Uridine => H+ + IDP(3-) + UMP  (cytosol)
   Genes: EC2872000_RS12010 or WP_001295424.1 or (EC2872000_RS16370 or WP_001655769.1)
   KEGG R00970; MetaNetX MNXR105164

17. uridine kinase (UTP:Uridine), EC 2.7.1.48
   Uridine + UTP => H+ + UDP + UMP  (cytosol)
   Genes: EC2872000_RS12010 or (EC2872000_RS16370 or WP_001655769.1)
   MetaNetX MNXR73712

18. uridine kinase (dCTP:Uridine), EC 2.7.1.48
   dCTP + Uridine => dCDP + H+ + UMP  (cytosol)
   Genes: EC2872000_RS12010 or (EC2872000_RS16370 or WP_001655769.1)
   MetaNetX MNXR73895

19. uridine kinase (dUTP:Uridine), EC 2.7.1.48
   dUTP + Uridine => dUDP + H+ + UMP  (cytosol)
   Genes: EC2872000_RS12010 or (EC2872000_RS16370 or WP_001655769.1)
   MetaNetX MNXR73896

20. uridine kinase (dATP:Uridine), EC 2.7.1.48
   dATP + Uridine => dADP + H+ + UMP  (cytosol)
   Genes: EC2872000_RS12010 or (WP_001655769.1 or EC2872000_RS16370)
   MetaNetX MNXR59266

21. uridine kinase (dGTP:Uridine), EC 2.7.1.48
   dGTP + Uridine => dGDP + H+ + UMP  (cytosol)
   Genes: EC2872000_RS12010 or (WP_001655769.1 or EC2872000_RS16370)
   MetaNetX MNXR73814

22. uridine kinase (dTTP:Uridine), EC 2.7.1.48
   dTTP + Uridine => dTDP + H+ + UMP  (cytosol)
   Genes: EC2872000_RS12010 or (WP_001655769.1 or EC2872000_RS16370)
   MetaNetX MNXR73845

23. yUMP synthetase, EC 4.2.1.70
   alpha-D-Ribose 5-phosphate + uracil <=> H2O + Pseudouridine 5-phosphate  (cytosol)
   Genes: (EC2872000_RS18860 and EC2872000_RS13715) or (EC2872000_RS13010 and EC2872000_RS07170 and (EC2872000_RS15170 or WP_000079100.1) and (EC2872000_RS06440 or WP_000846343.1) and EC2872000_RS07740 and EC2872000_RS00235)
   MetaNetX MNXR70083